One subsystem of S54_minglc_871_04-11-2021 (andreas-wagner-uzh/community-assembly-2022), a genome-scale metabolic model of an organism or community that the file does not name: 4 reactions.
The model file names no subsystems; reactions are grouped by the subsystem or pathway that their identifiers have in BiGG, VMH, KEGG or MetaCyc, so a group may be only a fragment of its pathway.

1. Lactose galactohydrolase
   H2O + LACT => gal + ALPHA-D-GLUCOSE  (cytosol)

2. D-Galactose:NAD+ 1-oxidoreductase
   NAD + gal => NADH + H+ + D-Galactono-1,4-lactone  (cytosol)

3. CTP:D-Tagatose 6-phosphate 1-phosphotransferase
   CTP + tag6p-D <=> cdp + D-Tagatose 1,6-biphosphate  (cytosol)

4. D-Tagatose 1,6-bisphosphate triosephosphate lyase
   D-Tagatose 1,6-biphosphate <=> Glycerone-phosphate + Glyceraldehyde3-phosphate  (cytosol)

Subsystem: Galactose metabolism